Cardiolipin Biosynthesis CL(a-13:0/i-14:0/16:0/i-17:0) (PW396963)

Organism: Homo sapiens
Category: Metabolic

Summary
Cardiolipin (CL) is an important component of the inner mitochondrial membrane where it constitutes about 20% of the total lipid composition. It is essential for the optimal function of numerous enzymes that are involved in mitochondrial energy metabolism (Wikipedia). Cardiolipin biosynthesis occurs mainly in the mitochondria, but there also exists an alternative synthesis route for CDP-diacylglycerol that takes place in the endoplasmic reticulum. This second route may supplement this pathway. All membrane-localized enzymes are coloured dark green in the image. First, dihydroxyacetone phosphate (or glycerone phosphate) from glycolysis is used by the cytosolic enzyme glycerol-3-phosphate dehydrogenase [NAD(+)] to synthesize sn-glycerol 3-phosphate. Second, the mitochondrial outer membrane enzyme glycerol-3-phosphate acyltransferase esterifies an acyl-group to the sn-1 position of sn-glycerol 3-phosphate to form 1-acyl-sn-glycerol 3-phosphate (lysophosphatidic acid or LPA). Third, the enzyme 1-acyl-sn-glycerol-3-phosphate acyltransferase converts LPA into phosphatidic acid (PA or 1,2-diacyl-sn-glycerol 3-phosphate) by esterifying an acyl-group to the sn-2 position of the glycerol backbone. PA is then transferred to the inner mitochondrial membrane to continue cardiolipin synthesis. Fourth, magnesium-dependent phosphatidate cytidylyltransferase catalyzes the conversion of PA into CDP-diacylglycerol. Fifth, CDP-diacylglycerol--glycerol-3-phosphate 3-phosphatidyltransferase synthesizes phosphatidylglycerophosphate (PGP). Sixth, phosphatidylglycerophosphatase and protein-tyrosine phosphatase dephosphorylates PGP to form phosphatidylglycerol (PG). Last, cardiolipin synthase catalyzes the synthesis of cardiolipin by transferring a phosphatidyl group from a second CDP-diacylglycerol to PG. It requires a divalent metal cation cofactor.

Reactions among these elements
1. Dihydroxyacetone phosphate + NADH => Glycerol 3-phosphate + NAD; catalyst: Glycerol-3-phosphate dehydrogenase [NAD(+)], cytoplasmic (GPD1)
2. Anteisotridecanoyl-CoA + Glycerol 3-phosphate => Coenzyme A + LysoPA(a-13:0/0:0); catalyst: Glycerol-3-phosphate acyltransferase (GPAM)
3. LysoPA(a-13:0/0:0) + Isotetradecanoyl-CoA => PA(a-13:0/i-14:0) + Coenzyme A; catalyst: 1-Acyl-sn-glycerol-3-phosphate acyltransferase epsilon (AGPAT5)
4. Cytidine triphosphate + PA(a-13:0/i-14:0) => Pyrophosphate + CDP-DG(a-13:0/i-14:0); catalyst: Phosphatidate cytidylyltransferase 2 (CDS2)
5. CDP-DG(a-13:0/i-14:0) + Glycerol 3-phosphate => PGP(a-13:0/i-14:0) + Cytidine monophosphate; catalyst: CDP-diacylglycerol--glycerol-3-phosphate 3-phosphatidyltransferase, mitochondrial (PGS1)

Proteins
Glycerol-3-phosphate dehydrogenase [NAD(+)], cytoplasmic (GPD1, P21695); 1-Acyl-sn-glycerol-3-phosphate acyltransferase epsilon (AGPAT5, Q9NUQ2); Phosphatidate cytidylyltransferase 2 (CDS2, O95674); CDP-diacylglycerol--glycerol-3-phosphate 3-phosphatidyltransferase, mitochondrial (PGS1, Q32NB8); Phosphatidylglycerophosphatase and protein-tyrosine phosphatase 1 (PTPMT1, Q8WUK0); Cardiolipin synthase (CRLS1, Q9UJA2); Glycerol-3-phosphate acyltransferase

Genes in the diagram
GPAM

Metabolites
Anteisotridecanoyl-CoA; CDP-DG(a-13:0/i-14:0); Coenzyme A; Cytidine monophosphate; Cytidine triphosphate; Dihydroxyacetone phosphate; Glycerol 3-phosphate; Hydrogen Ion; Isotetradecanoyl-CoA; LysoPA(a-13:0/0:0); NAD; NADH; PA(a-13:0/i-14:0); PG(16:0/16:0); PGP(a-13:0/i-14:0); Phosphate; Pyrophosphate; Water

References
PMID 16678169, PMID 21173190, PMID 22409430, PMID 16460752